Model Exported from COBRA Toolbox (emilpaulitz/PCM): lipid remodeling, cold stress
Organism: Arabidopsis thaliana
4 reactions.

reaction | equation | compartment | EC | gene rule | PMID
PES_pg1: phytyl ester synthase | [FA0706] 16:0-acp [Hexadecanoyl-[acyl-carrier-protein]] [chloroplast] + [GL0201] DG(16:0/16:0) [chloroplastMembrane] => holo-[acyl-carrier-protein] [chloroplast] + [GL0301] TG(16:0/16:0/16:0) [plastoglobuli] | several | 2.3.1.- | - | -
PES_pg102: phytyl ester synthase | [FA0706] 18:1(9Z)-acp [Oleoyl-(acyl-carrier-protein)] [chloroplast] + [GL0201] DG(18:1(9Z)/16:0), prokaryotic [chloroplastMembrane] => holo-[acyl-carrier-protein] [chloroplast] + [GL0301] TG(18:1(9Z)/16:0/18:1(9Z)) [plastoglobuli] | several | 2.3.1.- | - | -
PES_pg7: phytyl ester synthase | [FA0706] 16:0-acp [Hexadecanoyl-[acyl-carrier-protein]] [chloroplast] + [GL0201] DG(18:1(9Z)/16:0), prokaryotic [chloroplastMembrane] => holo-[acyl-carrier-protein] [chloroplast] + [GL0301] TG(16:0_16:0_18:1(9Z)) [plastoglobuli] | several | 2.3.1.- | - | -
PES_pg93: phytyl ester synthase | [FA0706] 18:0-acp [Stearoyl-(acyl-carrier-protein)] [chloroplast] + [GL0201] DG(18:2(9Z,12Z)/18:2(9Z,12Z)) [chloroplastMembrane] => holo-[acyl-carrier-protein] [chloroplast] + [GL0301] TG(18:2(9Z,12Z)/18:2(9Z,12Z)/18:0) [plastoglobuli] | several | 2.3.1.- | - | -